Organism: Homo sapiens
Category: Metabolic

Summary:
A triglyceride (TG, triacylglycerol, TAG, or triacylglyceride) is an ester derived from glycerol and three fatty acids. Triglycerides are the main constituents of body fat in humans and other animals, as well as vegetable fat. They are also present in the blood to enable the bidirectional transference of adipose fat and blood glucose from the liver, and are a major component of human skin oils. (Wikipedia) De novo biosynthesis of triglycerides is also known as the phosphatidic acid pathway, and it is mainly associated with the liver and adipose tissue. All membrane-localized enzymes are coloured dark green in the image. First, dihydroxyacetone phosphate (or glycerone phosphate) from glycolysis is used by the cytosolic enzyme glycerol-3-phosphate dehydrogenase [NAD(+)] to synthesize sn-glycerol 3-phosphate. Second, the mitochondrial outer membrane enzyme glycerol-3-phosphate acyltransferase esterifies an acyl-group to the sn-1 position of sn-glycerol 3-phosphate to form 1-acyl-sn-glycerol 3-phosphate (lysophosphatidic acid or LPA). The next three steps are localized to the endoplasmic reticulum membrane. The enzyme 1-acyl-sn-glycerol-3-phosphate acyltransferase converts LPA into phosphatidic acid (1,2-diacyl-sn-glycerol 3-phosphate) by esterifying an acyl-group to the sn-2 position of the glycerol backbone. Next, magnesium-dependent phosphatidate phosphatase catalyzes the conversion of phosphatidic acid into diacylglycerol. Last, the enzyme diacylglycerol O-acyltransferase synthesizes triacylglycerol from diacylglycerol and a fatty acyl-CoA.

Steps:
1. NADH + Dihydroxyacetone phosphate + Hydrogen Ion => NAD + Glycerol 3-phosphate; enzyme: Glycerol-3-phosphate dehydrogenase [NAD(+)], cytoplasmic (GPD1)
2. Myristoleoyl-CoA + Glycerol 3-phosphate => Coenzyme A + LPA(14:1(9Z)/0:0); enzyme: Glycerol-3-phosphate acyltransferase 1, mitochondrial (GPAM)
3. Oleoyl-CoA + LPA(14:1(9Z)/0:0) => Coenzyme A + PA(14:1(9Z)/18:1(9Z)); enzyme: 1-acyl-sn-glycerol-3-phosphate acyltransferase alpha (AGPAT1)
4. Water + PA(14:1(9Z)/18:1(9Z)) => DG(14:1(9Z)/18:1(9Z)/0:0) + Phosphate; enzyme: Phosphatidate phosphatase LPIN1 (LPIN1)
5. Arachidonyl-CoA + DG(14:1(9Z)/18:1(9Z)/0:0) => Coenzyme A + TG(14:1(9Z)/18:1(9Z)/20:4(5Z,8Z,11Z,14Z)); enzyme: Diacylglycerol O-acyltransferase 1 (DGAT1)

Linked pathways:
Glycolysis via Dihydroxyacetone phosphate

Proteins:
Glycerol-3-phosphate acyltransferase 1, mitochondrial (GPAM, Q9HCL2); Glycerol-3-phosphate dehydrogenase [NAD(+)], cytoplasmic (GPD1, P21695); 1-acyl-sn-glycerol-3-phosphate acyltransferase alpha (AGPAT1, Q99943); Diacylglycerol O-acyltransferase 1 (DGAT1, O75907); Phosphatidate phosphatase LPIN1 (LPIN1, Q14693)

Metabolites:
Arachidonyl-CoA; Coenzyme A; DG(14:1(9Z)/18:1(9Z)/0:0); Dihydroxyacetone phosphate; Glycerol 3-phosphate; Hydrogen Ion; LPA(14:1(9Z)/0:0); Myristoleoyl-CoA; NAD; NADH; Oleoyl-CoA; PA(14:1(9Z)/18:1(9Z)); Phosphate; TG(14:1(9Z)/18:1(9Z)/20:4(5Z,8Z,11Z,14Z)); Water

References:
PMID 18238778, PMID 21873652, PMID 16214399, PMID 8944226, PMID 24549054, PMID 7772607, PMID 14702039, PMID 17974005

Pathway: De Novo Triacylglycerol Biosynthesis TG(14:1(9Z)/18:1(9Z)/20:4(5Z,8Z,11Z,14Z)) (SMP0020849, PW021724)